AGORA2 Escherichia coli KTE207: Urea cycle
Organism: Escherichia coli KTE207
8 reactions and 18 genes.

1. N-acetylglutamate synthase (ACGS), EC 2.3.1.1
   Acetyl-CoA + L-glutamate -> N-acetyl-L-glutamate(2-) + Coenzyme A + proton  (cytosol)
   Genes: 1181753.3.3643_1.peg

2. Acetylornithine deacetylase, reversible (ACODAr), EC 3.5.1.14, 3.5.1.16
   N(2)-acetyl-L-ornithine + Water <-> Acetate + Ornithine  (cytosol)
   Genes: 1181753.3.2539_10.peg or 1181753.3.3450_14.peg or 1181753.3.4326_8.peg

3. Glycine Amidinotransferase, Cytosolic (GLYAMDTRc), EC 2.1.4.1
   L-arginine + Glycine <-> guanidinoacetic acid + Ornithine  (cytosol)
   Genes: A15O_RS07425 or A15O_RS19775 or A15O_RS15760 or A15O_RS22615

4. ornithine carbamoyltransferase (OCBT), EC 2.1.3.3
   Carbamoyl phosphate + Ornithine <-> L-citrulline + proton + hydrogenphosphate  (cytosol)
   Genes: 1181753.3.541_21.peg or 1181753.3.546_21.peg

5. Ornithine Decarboxylase (ORNDC), EC 4.1.1.17
   proton + Ornithine -> Carbon dioxide + Putrescine  (cytosol)
   Genes: (WP_000839787.1 or A15O_RS05070 or A15O_RS16365 or WP_001362902.1) or (WP_001120720.1 or A15O_RS05675)

6. Spermidine Synthase (SPMS), EC 2.5.1.16
   S-Adenosylmethioninamine + Putrescine -> 5-Methylthioadenosine + proton + Spermidine  (cytosol)
   Genes: A15O_RS19210

7. N-acetyl-g-glutamyl-phosphate reductase (AGPR), EC 1.2.1.38
   2-acetamido-5-oxopentanoate + Nicotinamide adenine dinucleotide phosphate + hydrogenphosphate <-> N-acetyl-L-gamma-glutamyl phosphate(3-) + proton + Nicotinamide adenine dinucleotide phosphate - reduced  (cytosol)
   Genes: 1181753.3.110_5.peg

8. L-Glutamate 5-Semialdehyde Dehydratase (Spontaneous) (G5SADs)
   L-Glutamate 5-semialdehyde -> 1-Pyrroline-5-carboxylate + Water + proton  (cytosol)